iYO844 (lolmomarchal/BMI_206_project): Amino acids and related molecules
Organism: an organism or community that the file does not name
207 reactions and 153 genes.

- N(2)-acetyl-L-ornithine + H2O => acetate + L-ornithinium(1+) in the cytosol. acetylornithine deacetylase (EC 3.5.1.16), encoded by BG13371.
- N-acetyl-LL-2,6-diaminopimelate(1-) + H2O <=> (2S,6S)-2,6-diaminopimelic acid dizwitterion + acetate in the cytosol. N6 acetyl LL 2 6 diaminoheptanedioate amidohydrolase (EC 3.5.1.47), encoded by BG13302.
- (2S,6S)-2,6-diaminopimelic acid dizwitterion <=> meso-2,6-diaminopimelic acid dizwitterion in the cytosol. diaminopimelate epimerase (EC 5.1.1.7), encoded by BG14048.
- meso-2,6-diaminopimelic acid dizwitterion + hydron => CO2 + L-lysinium(1+) in the cytosol. diaminopimelate decarboxylase (EC 4.1.1.20), encoded by BG10510.
- L-lysinium(1+) <=> (3S)-3,6-diammoniohexanoate in the cytosol. lysine 2,3-aminomutase (EC 5.4.3.2), encoded by BG13542.
- hydron + L-lysinium(1+) => cadaverine(2+) + CO2 in the cytosol. lysine decarboxylase (EC 4.1.1.18), encoded by BG10091.
- O-acetyl-L-serine + Selenide HSe <=> acetate + L Selenocysteine C3H7NO2Se in the cytosol. cysteine synthase Selenide (EC 4.2.99.8), encoded by BG10136.
- O-acetyl-L-serine + Reduced thioredoxin + Thiosulfate <=> acetate + L-cysteine zwitterion + hydron + sulfite + Oxidized thioredoxin in the cytosol. cysteine synthase Thiosulfate (EC 4.2.99.8), encoded by BG10136.
- ATP(4-) + L-cysteine zwitterion + glycine => ADP(3-) + Gly Cys + hydron + phosphate in the cytosol. L amino acid ligase Gly Cys, encoded by BG10629.
- 5'-adenylyl sulfate(2-) + ATP(4-) <=> ADP(3-) + hydron + 3'-phosphonato-5'-adenylyl sulfate(4-) in the cytosol. adenylyl-sulfate kinase (EC 2.7.1.25), encoded by BG13379.
- L-argininium(1+) + ATP(4-) <=> ADP(3-) + N(omega)-phosphonato-L-arginine + hydron in the cytosol. ATPL arginine N phosphotransferase (EC 2.7.3.3), no gene assigned.
- L-aspartate(1-) + ATP(4-) <=> 4-phosphonato-L-aspartic acid(2-) + ADP(3-) in the cytosol. aspartate kinase (EC 2.7.2.4), encoded by BG10784 or BG10350 or BG12033.
- L-aspartic acid 4-semialdehyde + NADP(3-) + phosphate <=> 4-phosphonato-L-aspartic acid(2-) + hydron + NADPH(4-) in the cytosol. aspartate-semialdehyde dehydrogenase (EC 1.2.1.11), encoded by BG10783.
- 2-oxobutanoate + hydron + pyruvate => (S)-2-acetyl-2-hydroxybutanoate + CO2 in the cytosol. 2-aceto-2-hydroxybutanoate synthase (EC 2.2.1.6), encoded by BG10471 or (BG10670 and BG10671).
- (S)-2-acetyl-2-hydroxybutanoate + hydron + NADPH(4-) <=> (2R,3R)-2,3-dihydroxy-3-methylpentanoate + NADP(3-) in the cytosol. ketol-acid reductoisomerase (2-Acetolactate) (EC 1.1.1.86), encoded by BG10672.
- (2R,3R)-2,3-dihydroxy-3-methylpentanoate => (S)-3-methyl-2-oxovalerate + H2O in the cytosol. Dihydroxy-acid dehydratase (2,3-dihydroxy-3-methylpentanoate) (EC 4.2.1.9), encoded by BG11532.
- 2-oxoglutarate(2-) + L-isoleucine zwitterion <=> (S)-3-methyl-2-oxovalerate + L-glutamate(1-) in the cytosol. isoleucine transaminase (EC 2.6.1.42), encoded by BG12749 or BG10546.
- gamma-aminobutyric acid + 2-oxoglutarate(2-) <=> L-glutamate(1-) + 4-oxobutanoate in the cytosol. 4-aminobutyrate transaminase (EC 2.6.1.19), encoded by BG12043.
- acetyl-CoA(4-) + L-glutamate(1-) => N-acetyl-L-glutamate(2-) + coenzyme A(4-) + hydron in the cytosol. N-acetylglutamate synthase (EC 2.3.1.1), encoded by BG10192.
- N-acetyl-L-glutamate(2-) + ATP(4-) => N-acetyl-L-gamma-glutamyl phosphate(3-) + ADP(3-) in the cytosol. acetylglutamate kinase (EC 2.7.2.8), encoded by BG10193.
- 2-acetamido-5-oxopentanoate + NADP(3-) + phosphate <=> N-acetyl-L-gamma-glutamyl phosphate(3-) + hydron + NADPH(4-) in the cytosol. N-acetyl-g-glutamyl-phosphate reductase (EC 1.2.1.38), encoded by BG10191.
- hydron + 2 pyruvate => (2S)-2-hydroxy-2-methyl-3-oxobutanoate + CO2 in the cytosol. acetolactate synthase (EC 2.2.1.6), encoded by (BG10670 and BG10671) or BG10471.
- (R)-2,3-dihydroxy-3-methylbutanoate + NADP(3-) <=> (2S)-2-hydroxy-2-methyl-3-oxobutanoate + hydron + NADPH(4-) in the cytosol. ketol-acid reductoisomerase (2,3-dihydroxy-3-methylbutanoate) (EC 1.1.1.86), encoded by BG10672.
- (S)-S-adenosyl-L-methionine + hydron <=> S-adenosylmethioninaminium + CO2 in the cytosol. adenosylmethionine decarboxylase (EC 4.1.1.50), encoded by BG13832.
- S-adenosylmethioninaminium + 1,4-butanediammonium => 5'-S-methyl-5'-thioadenosine + hydron + spermidine(3+) in the cytosol. spermidine synthase (EC 2.5.1.16), encoded by BG12460.
- 5'-S-methyl-5'-thioadenosine + H2O => S-methyl-5-thio-D-ribofuranose + adenine in the cytosol. methylthioadenosine nucleosidase (EC 3.2.2.16), encoded by BG13800.
- S-methyl-5-thio-D-ribofuranose + ATP(4-) => S-methyl-5-thio-alpha-D-ribose 1-phosphate(2-) + ADP(3-) + hydron in the cytosol. _5-methylthioribose kinase (EC 2.7.1.100), encoded by BG13279.
- S-methyl-5-thio-alpha-D-ribose 1-phosphate(2-) <=> S-methyl-5-thio-D-ribulose 1-phosphate(2-) in the cytosol. _5-methylthioribose-1-phosphate isomerase (EC 5.3.1.23), encoded by BG13278.
- S-methyl-5-thio-D-ribulose 1-phosphate(2-) => 2 3 diketo5 methylthio 1 phosphopentane + H2O in the cytosol. 5 Methylthio 5 deoxy D ribulose 1 phosphate dehydratase, encoded by BG13284.
- 2 3 diketo5 methylthio 1 phosphopentane <=> 2 hydroxy 3 keto 5 methylthiopentenyl 1 phosphate + hydron in the cytosol. 2 3 diketo 5 methylthiopentyl 1 phosphate enolase, encoded by BG13282.
- 2 hydroxy 3 keto 5 methylthiopentenyl 1 phosphate + H2O => 1 2 dihydroxy 3 keto 5 methylthiopentene + hydron + phosphate in the cytosol. 2 hydroxy 3 keto 5 methylthiopentenyl 1 phosphate phophatase, encoded by BG13283.
- 1 2 dihydroxy 3 keto 5 methylthiopentene + dioxygen => 4-methylthio-2-oxobutanoate + formate in the cytosol. 1 2 dihydroxy 3 keto 5 methylthiopentene dioxygenase 2 keto 4 methylthiobutyrate, encoded by BG13285.
- 4-methylthio-2-oxobutanoate + L-aspartate(1-) => L-methionine + oxaloacetate(2-) in the cytosol. 2 keto 4 methylthiobutyrate transamination, encoded by BG13281.
- ATP(4-) + glycine + L-methionine => ADP(3-) + Gly-Met zwitterion + hydron + phosphate in the cytosol. L amino acid ligase Gly Met, encoded by BG10629.
- L-argininium(1+) + hydron => agmatinium(2+) + CO2 in the cytosol. arginine decarboxylase (EC 4.1.1.19), encoded by BG10212.
- agmatinium(2+) + H2O => 1,4-butanediammonium + carbamimidic acid in the cytosol. agmatinase (EC 3.5.3.11), encoded by BG12461.
- 2 hydron + H2O + carbamimidic acid => CO2 + 2 ammonium in the cytosol. urease (EC 3.5.1.5), encoded by BG11981 and BG11982 and BG11983.
- L-aspartate(1-) + ATP(4-) + L-citrulline <=> adenosine 5'-monophosphate(2-) + (N(omega)-L-arginino)succinate(1-) + hydron + diphosphate(3-) in the cytosol. argininosuccinate synthase (EC 6.3.4.5), encoded by BG12570.
- (N(omega)-L-arginino)succinate(1-) <=> L-argininium(1+) + fumarate(2-) in the cytosol. argininosuccinate lyase (EC 4.3.2.1), encoded by BG12571.
- L-argininium(1+) + H2O => L-ornithinium(1+) + carbamimidic acid in the cytosol. arginase (EC 3.5.3.1), encoded by BG10932.
- carbamoyl phosphate(2-) + L-ornithinium(1+) <=> L-citrulline + hydron + phosphate in the cytosol. ornithine carbamoyltransferase (EC 2.1.3.3), encoded by BG10197.
- (S)-S-adenosyl-L-methionine + cytosine <=> 5-methylcytosine + S-adenosyl-L-homocysteine zwitterion + hydron in the cytosol. cytosine 5 methyltransferase (EC 2.1.1.37), encoded by BG12627.
- (S)-2,3-dihydrodipicolinate(2-) + hydron + NADPH(4-) => NADP(3-) + (S)-2,3,4,5-tetrahydrodipicolinate(2-) in the cytosol. dihydrodipicolinate reductase (NADPH) (EC 1.3.1.26), encoded by BG11207.
- L-homoserine + NADP(3-) <=> L-aspartic acid 4-semialdehyde + hydron + NADPH(4-) in the cytosol. homoserine dehydrogenase (NADPH) (EC 1.1.1.3), encoded by BG10460.
- L-aspartic acid 4-semialdehyde + pyruvate => (S)-2,3-dihydrodipicolinate(2-) + hydron + 2 H2O in the cytosol. dihydrodipicolinate synthase (EC 4.2.1.52), encoded by BG10785.
- L-glutamic 5-semialdehyde zwitterion <=> (S)-1-pyrroline-5-carboxylate + hydron + H2O in the cytosol. L-glutamate 5-semialdehyde dehydratase (spontaneous), no gene assigned.
- L-gamma-glutamyl phosphate(2-) + hydron + NADPH(4-) => L-glutamic 5-semialdehyde zwitterion + NADP(3-) + phosphate in the cytosol. glutamate-5-semialdehyde dehydrogenase (EC 1.2.1.41), encoded by BG10964.
- 3-dehydroshikimate + hydron + NADPH(4-) <=> NADP(3-) + shikimate in the cytosol. shikimate dehydrogenase (EC 1.1.1.25), encoded by BG11522.
- H2O + NADP(3-) + 4-oxobutanoate => 2 hydron + NADPH(4-) + succinate(2-) in the cytosol. succinate-semialdehyde dehydrogenase (NADP) (EC 1.2.1.16), encoded by BG12044.
- 2-oxoglutarate(2-) + L-glutamine + hydron + NADPH(4-) => 2 L-glutamate(1-) + NADP(3-) in the cytosol. glutamate synthase (NADPH) (EC 1.4.1.13), encoded by BG10811 and BG12594.
- N(2)-acetyl-L-ornithine + 2-oxoglutarate(2-) <=> 2-acetamido-5-oxopentanoate + L-glutamate(1-) in the cytosol. acetylornithine transaminase (EC 2.6.1.11), encoded by BG10194.
- 2-oxoglutarate(2-) + L-alanine <=> L-glutamate(1-) + pyruvate in the cytosol. L-alanine transaminase (EC 2.6.1.2), encoded by BG12362.
- (S)-2-acetamido-6-oxopimelate(2-) + L-glutamate(1-) => N-acetyl-LL-2,6-diaminopimelate(1-) + 2-oxoglutarate(2-) in the cytosol. Acetyl L L diaminopimelate aminotransferase, encoded by BG10205.
- 2-oxoglutarate(2-) + L-aspartate(1-) <=> L-glutamate(1-) + oxaloacetate(2-) in the cytosol. aspartate transaminase (EC 2.6.1.1), encoded by BG11513.
- ATP(4-) + L-glutamate(1-) + ammonium => ADP(3-) + L-glutamine + hydron + phosphate in the cytosol. glutamine synthetase (EC 6.3.1.2), encoded by BG10425.
- chorismate(2-) + L-glutamine => anthranilate + L-glutamate(1-) + hydron + pyruvate in the cytosol. anthranilate synthase (EC 4.1.3.27), encoded by BG10138 and BG10287.
- anthranilate + 5-O-phosphonato-alpha-D-ribofuranosyl diphosphate(5-) => diphosphate(3-) + N-(5-phosphonato-beta-D-ribosyl)anthranilate in the cytosol. anthranilate phosphoribosyltransferase (EC 2.4.2.18), encoded by BG10288.
- ATP(4-) + 5-O-phosphonato-alpha-D-ribofuranosyl diphosphate(5-) <=> diphosphate(3-) + 1-(5-phospho-beta-D-ribosyl)-ATP(6-) in the cytosol. ATP phosphoribosyltransferase (EC 2.4.2.17), encoded by BG12601.
- H2O + 1-(5-phospho-beta-D-ribosyl)-ATP(6-) => hydron + diphosphate(3-) + 1-(5-phosphonato-beta-D-ribosyl)-5'-AMP(4-) in the cytosol. phosphoribosyl-ATP pyrophosphatase (EC 3.6.1.31), encoded by BG12603.
- L Glutamyl tRNA Glu + hydron + NADPH(4-) => (S)-4-amino-5-oxopentanoic acid + NADP(3-) + TRNA Glu in the cytosol. glutamyl tRNA reductase, encoded by BG10340.
- L-glutamate(1-) + 3 Imidazol 4 yl 2 oxopropyl phosphate <=> 2-oxoglutarate(2-) + hydron + L-histidinol phosphate(1-) in the cytosol. histidinol phosphate transaminase (EC 2.6.1.9), encoded by BG12602 or BG10292.
- 2-oxoglutarate(2-) + L-leucine zwitterion <=> 4-methyl-2-oxopentanoate + L-glutamate(1-) in the cytosol. leucine transaminase (irreversible) (EC 2.6.1.42), encoded by BG10546 or BG12749.
- H2O + L-leucine zwitterion + NAD(1-) <=> 4-methyl-2-oxopentanoate + hydron + NADH(2-) + ammonium in the cytosol. L leucine dehydrogenase (EC 1.4.1.9), encoded by BG11723.
- D-erythro-1-(imidazol-4-yl)glycerol 3-phosphate(2-) + hydron => H2O + 3 Imidazol 4 yl 2 oxopropyl phosphate in the cytosol. imidazoleglycerol phosphate dehydratase (EC 4.2.1.19), encoded by BG12598.
- 1-(2-carboxylatophenylamino)-1-deoxy-D-ribulose 5-phosphate(3-) + hydron => (1S,2R)-1-C-(indol-3-yl)glycerol 3-phosphate(2-) + CO2 + H2O in the cytosol. indole-3-glycerol-phosphate synthase (EC 4.1.1.48), encoded by BG11038.
- (1S,2R)-1-C-(indol-3-yl)glycerol 3-phosphate(2-) + L-serine => glyceraldehyde 3-phosphate(2-) + H2O + L-tryptophan zwitterion in the cytosol. tryptophan synthase (indoleglycerol phosphate) (EC 4.2.1.20), encoded by BG10290 and BG10291.
- L-alanine + ATP(4-) + L-tryptophan zwitterion => ADP(3-) + Ala Trp + hydron + phosphate in the cytosol. L amino acid ligase ala trp, encoded by BG10629.
- H2O + L-isoleucine zwitterion + NAD(1-) <=> (R)-3-methyl-2-oxovalerate + hydron + NADH(2-) + ammonium in the cytosol. isoleucine dehydrogenase (EC 1.4.1.9), encoded by BG11723.
- 5 hydron + 3 NADH(2-) + nitrite => 2 H2O + 3 NAD(1-) + ammonium in the cytosol. nitrite Reductase (NADH) (EC 1.7.1.15, 1.7.1.4), encoded by BG11096 and BG11097.
- L-alanine + H2O + NAD(1-) => hydron + NADH(2-) + ammonium + pyruvate in the cytosol. L-alanine dehydrogenase (EC 1.4.1.1), encoded by BG10468.
- (2S)-2-isopropyl-3-oxosuccinate(2-) + hydron => 4-methyl-2-oxopentanoate + CO2 in the cytosol. 2-Oxo-4-methyl-3-carboxypentanoate decarboxylation (EC 1.1.1.85), no gene assigned.
- (S)-1-pyrroline-5-carboxylate + 2 hydron + NADPH(4-) => NADP(3-) + L-proline in the cytosol. pyrroline-5-carboxylate reductase (EC 1.5.1.2), encoded by BG10841 or BG11049 or BG11744.
- NAD(1-) + L-proline => (S)-1-pyrroline-5-carboxylate + 2 hydron + NADH(2-) in the cytosol. pyrroline-5-carboxylate reductase(nadh) (EC 1.5.1.2), encoded by BG12011.
- 3-phosphonato-D-glycerate(3-) + NAD(1-) <=> 3-phosphonatooxypyruvate(3-) + hydron + NADH(2-) in the cytosol. phosphoglycerate dehydrogenase (EC 1.1.1.95), encoded by BG10509.
- 3-phosphonatooxypyruvate(3-) + L-glutamate(1-) <=> 2-oxoglutarate(2-) + O-phosphonato-L-serine(2-) in the cytosol. phosphoserine transaminase (EC 2.6.1.52), encoded by BG12673.
- 2-oxoglutarate(2-) + L-ornithinium(1+) => L-glutamate(1-) + L-glutamic 5-semialdehyde zwitterion in the cytosol. ornithine transaminase (EC 2.6.1.13), encoded by BG10722.
- ATP(4-) + L-glutamate(1-) => ADP(3-) + L-gamma-glutamyl phosphate(2-) in the cytosol. glutamate 5-kinase (EC 2.7.2.11), encoded by BG10963 or BG12658.
- L-glutamate(1-) + H2O + NAD(1-) => 2-oxoglutarate(2-) + hydron + NADH(2-) + ammonium in the cytosol. glutamate dehydrogenase (NAD) (EC 1.4.1.2), encoded by BG11435 or BG10621.
- 2-oxoglutarate(2-) + L-phenylalanine zwitterion <=> L-glutamate(1-) + keto-phenylpyruvate in the cytosol. phenylalanine transaminase (EC 2.6.1.58), encoded by BG10292 or BG12602.
- D-glutamate(1-) <=> L-glutamate(1-) in the cytosol. glutamate racemase (EC 5.1.1.3), encoded by BG12306 or BG11964.
- N(2)-acetyl-L-ornithine + L-glutamate(1-) <=> N-acetyl-L-glutamate(2-) + L-ornithinium(1+) in the cytosol. ornithine transacetylase (EC 2.3.1.35), encoded by BG10192.
- 2-oxoglutarate(2-) + L-tyrosine <=> 3-(4-hydroxyphenyl)pyruvate + L-glutamate(1-) in the cytosol. tyrosine transaminase (EC 2.6.1.5), encoded by BG10292 or BG12602.
- 2-oxoglutarate(2-) + L-valine zwitterion <=> 3-methyl-2-oxobutanoate + L-glutamate(1-) in the cytosol. valine transaminase (EC 2.6.1.42), encoded by BG10546 or BG12749.
- 3-methyl-2-oxobutanoate + acetyl-CoA(4-) + H2O => (2S)-2-isopropylmalate(2-) + coenzyme A(4-) + hydron in the cytosol. 2-isopropylmalate synthase (EC 4.1.3.12), encoded by BG11948.
- 2-isopropylmaleate(2-) + H2O <=> (2S)-2-isopropylmalate(2-) in the cytosol. 2-isopropylmalate hydratase (EC 4.2.1.33), encoded by BG11949 and BG11950.
- acetyl-CoA(4-) + glycine <=> L-2-amino-3-oxobutanoic acid + coenzyme A(4-) in the cytosol. glycine C-acetyltransferase (EC 2.3.1.29), encoded by BG12610.
- L-homoserine + succinyl-CoA(5-) <=> coenzyme A(4-) + O-succinyl-L-homoserinate(1-) in the cytosol. homoserine O-succinyltransferase (EC 2.3.1.46), encoded by BG11534.
- coenzyme A(4-) + 2R 2 Methyl 3 oxopropanoate + NAD(1-) => CO2 + NADH(2-) + propionyl-CoA(4-) in the cytosol. methylmalonate semialdehyde dehydrogenase (EC 1.2.1.27), encoded by BG11117.
- H2O + NAD(1-) + L-valine zwitterion <=> 3-methyl-2-oxobutanoate + hydron + NADH(2-) + ammonium in the cytosol. valine dehydrogenase (EC 1.4.1.9), encoded by BG11723.
- hydron + prephenate(2-) => CO2 + H2O + keto-phenylpyruvate in the cytosol. prephenate dehydratase (EC 4.2.1.51), encoded by BG10914.
- hydron + H2O + 1-(5-phosphonato-beta-D-ribosyl)-5'-AMP(4-) => 1 5 Phosphoribosyl 5 5 phosphoribosylamino methylideneaminoimidazole 4 carboxamide in the cytosol. phosphoribosyl AMP cyclohydrolase (EC 3.5.4.19), encoded by BG12603.
- 1 5 Phosphoribosyl 5 5 phosphoribosylamino methylideneaminoimidazole 4 carboxamide <=> 5 5 phospho 1 deoxyribulos 1 ylamino methylideneamino 1 5 phosphoribosyl imidazole 4 carboxamide in the cytosol. 1 5 phosphoribosyl 5 5 phosphoribosylamino methylideneamino imidazole 4 carboxamide isomerase (EC 5.3.1.16), encoded by BG12597.
- L-glutamine + 5 5 phospho 1 deoxyribulos 1 ylamino methylideneamino 1 5 phosphoribosyl imidazole 4 carboxamide => 5-amino-1-(5-phospho-D-ribosyl)imidazole-4-carboxamide(2-) + D-erythro-1-(imidazol-4-yl)glycerol 3-phosphate(2-) + L-glutamate(1-) + 2 hydron in the cytosol. Imidazole glycerol 3 phosphate synthase, encoded by BG12600.
- coenzyme A(4-) + NAD(1-) + propanal => hydron + NADH(2-) + propionyl-CoA(4-) in the cytosol. methylmalonate-semialdehyde dehydrogenase (propanol) (EC 1.2.1.27), encoded by BG11117.
- coenzyme A(4-) + 3-oxopropanoate + NAD(1-) => acetyl-CoA(4-) + CO2 + NADH(2-) in the cytosol. methylmalonate-semialdehyde dehydrogenase (malonic semialdehyde) (EC 1.2.1.27), encoded by BG11117.
- acetyl-CoA(4-) + H2O + (S)-2,3,4,5-tetrahydrodipicolinate(2-) => (S)-2-acetamido-6-oxopimelate(2-) + coenzyme A(4-) in the cytosol. Tetrahydrodipicolinate acetyltransferase (EC 2.3.1.-, 2.3.1.89), encoded by BG13301.
- coenzyme A(4-) + (S)-methylmalonate semialdehyde + NAD(1-) => CO2 + NADH(2-) + propionyl-CoA(4-) in the cytosol. methylmalonate semialdehyde dehydrogenase acylating (EC 1.2.1.27), encoded by BG11117.
- acetyl-CoA(4-) + L-serine <=> O-acetyl-L-serine + coenzyme A(4-) in the cytosol. serine O-acetyltransferase (EC 2.3.1.30), encoded by BG10155.
- O-acetyl-L-serine + hydrosulfide => acetate + L-cysteine zwitterion in the cytosol. cysteine synthase (EC 4.2.99.8), encoded by BG10136.
- L-cysteine zwitterion + O-succinyl-L-homoserinate(1-) => L Cystathionine + hydron + succinate(2-) in the cytosol. O succinylhomoserine lyase L cysteine (EC 4.2.99.9), encoded by BG13162.
- L Cystathionine + H2O => 2-oxobutanoate + L-cysteine zwitterion + ammonium in the cytosol. cystathionine g lyase (EC 4.4.1.1), encoded by BG12291.
- L-cysteine zwitterion + H2O => hydron + hydrosulfide + ammonium + pyruvate in the cytosol. Cysteine Desulfhydrase (EC 4.1.99.1), encoded by BG12291.
- hydrosulfide + O-succinyl-L-homoserinate(1-) => L-homocysteine zwitterion + succinate(2-) in the cytosol. O succinylhomoserine lyase H2S (EC 4.2.99.9), encoded by BG13162.
- L-homocysteine zwitterion + L-serine => L Cystathionine + H2O in the cytosol. cystathionine b synthase (EC 4.2.1.22), encoded by BG12290.
- L Cystathionine + H2O => L-homocysteine zwitterion + ammonium + pyruvate in the cytosol. cystathionine b lyase (EC 4.4.1.8), encoded by BG13163.
- 5 Methyltetrahydrofolate + L-homocysteine zwitterion => hydron + L-methionine + (6S)-5,6,7,8-tetrahydrofolate(2-) in the cytosol. methionine synthase (EC 2.1.1.13), encoded by BG12616.
- L-alanine + ATP(4-) + L-methionine => ADP(3-) + Ala-Met + hydron + phosphate in the cytosol. L amino acid ligase Ala Met, encoded by BG10629.
- ATP(4-) + L-methionine + L-serine => ADP(3-) + hydron + phosphate + Ser Met in the cytosol. L amino acid ligase Ser Met, encoded by BG10629.
- ATP(4-) + L-methionine + L-threonine zwitterion => ADP(3-) + hydron + phosphate + Thr Met in the cytosol. L amino acid ligase Thr Met, encoded by BG10629.
- ATP(4-) + 2 L-methionine => ADP(3-) + hydron + Met Met + phosphate in the cytosol. L amino acid ligase met met, encoded by BG10629.
- ATP(4-) + L-methionine + L-phenylalanine zwitterion => ADP(3-) + hydron + Met Phe + phosphate in the cytosol. L amino acid ligase met phe, encoded by BG10629.
- ATP(4-) + L-methionine + L-tyrosine => ADP(3-) + hydron + Met Tyr + phosphate in the cytosol. L amino acid ligase Met Tyr, encoded by BG10629.
- ATP(4-) + L-histidine zwitterion + L-methionine => ADP(3-) + hydron + Met His + phosphate in the cytosol. L amino acid ligase met his, encoded by BG10629.
- ATP(4-) + H2O + L-methionine => (S)-S-adenosyl-L-methionine + phosphate + diphosphate(3-) in the cytosol. methionine adenosyltransferase (EC 2.5.1.6), encoded by BG11840.
- hydrogen peroxide + L-methionine => H2O + L methionine R oxide in the cytosol. L methionine R oxide H2O2, encoded by BG11628.
- L methionine R oxide + Reduced thioredoxin => H2O + L-methionine + Oxidized thioredoxin in the cytosol. L methionine R oxide reductase trdrd, encoded by BG11628.
- hydrogen peroxide + L-methionine => H2O + L-methionine S-oxide in the cytosol. L methionine S oxide reductase H2O2, encoded by BG11627.
- L-methionine S-oxide + Reduced thioredoxin => H2O + L-methionine + Oxidized thioredoxin in the cytosol. L methionine S oxide reductase trdrd, encoded by BG11627.
- L-serine + (6S)-5,6,7,8-tetrahydrofolate(2-) <=> glycine + H2O + (6R)-5,10-methylenetetrahydrofolate(2-) in the cytosol. glycine hydroxymethyltransferase, reversible (EC 2.1.2.1), encoded by BG10944.
- glycine + H2O + dioxygen => glyoxylate + hydrogen peroxide + ammonium in the cytosol. glycine oxidase, encoded by BG13147.
- ATP(4-) + 2 glycine => ADP(3-) + glycylglycine zwitterion + hydron + phosphate in the cytosol. L amino acid ligase L glycine L glycine, encoded by BG10629.
- ATP(4-) + glycine + L-leucine zwitterion => ADP(3-) + glycyl-L-leucine zwitterion + hydron + phosphate in the cytosol. L amino acid ligase Gly Leu, encoded by BG10629.
- L-alanine + ATP(4-) + glycine => Ala-Gly zwitterion + ADP(3-) + hydron + phosphate in the cytosol. L amino acid ligase L alanylglycine, encoded by BG10629.
- ATP(4-) + glycine + L-phenylalanine zwitterion => ADP(3-) + Gly Phe + hydron + phosphate in the cytosol. L amino acid ligase gly phe, encoded by BG10629.
- ATP(4-) + glycine + L-tyrosine => ADP(3-) + Gly Try + hydron + phosphate in the cytosol. L amino acid ligase gly tyr, encoded by BG10629.
- ATP(4-) + glycine + L-serine => L Serylglycine + ADP(3-) + hydron + phosphate in the cytosol. L amino acid ligase L serylglycine, encoded by BG10629.
- ATP(4-) + L-glutamine + glycine => ADP(3-) + Gly-Gln zwitterion + hydron + phosphate in the cytosol. L amino acid ligase gly gln, encoded by BG10629.
- ATP(4-) + glycine + L-threonine zwitterion => Thr Gly + ADP(3-) + hydron + phosphate in the cytosol. L amino acid ligase thr gly, encoded by BG10629.
- O-acetyl-L-serine + Thiosulfate => acetate + S Sulfo L cysteine in the cytosol. O acetyl L serine sulfhydrylase, encoded by BG10136 or BG13162.
- acetyl-CoA(4-) + spermidine(3+) => N(1)-acetylspermidinium(2+) + coenzyme A(4-) + hydron in the cytosol. Spermidine acetyltransferase (EC 2.3.1.57), encoded by BG10906.
- 2 acetyl-CoA(4-) + spermine(4+) => 2 coenzyme A(4-) + N1 N12 Diacetylspermine + 2 hydron in the cytosol. Spermidine acetyltransferase spermine (EC 2.3.1.57), encoded by BG10906.
- methanethiol + O-succinyl-L-homoserinate(1-) => hydron + L-methionine + succinate(2-) in the cytosol. O succinylhomoserine lyase methanethiol (EC 4.2.99.9), encoded by BG13162.
- H2O + O-succinyl-L-homoserinate(1-) => 2-oxobutanoate + hydron + ammonium + succinate(2-) in the cytosol. O-succinylhomoserine lyase (elimination), reversible (EC 4.2.99.9), encoded by BG13162.
- H2O + O-phosphonato-L-serine(2-) => phosphate + L-serine in the cytosol. phosphoserine phosphatase (L-serine) (EC 3.1.3.3), encoded by BG10736.
- ATP(4-) + L-serine + L-valine zwitterion => ADP(3-) + hydron + phosphate + Ser Val in the cytosol. L amino acid ligase Ser Val, encoded by BG10629.
- ATP(4-) + L-leucine zwitterion + L-serine => ADP(3-) + hydron + phosphate + Ser Leu in the cytosol. L amino acid ligase ser leu, encoded by BG10629.
- ATP(4-) + L-isoleucine zwitterion + L-serine => ADP(3-) + hydron + phosphate + Ser Ile in the cytosol. L amino acid ligase Ser Ile, encoded by BG10629.
- ATP(4-) + L-phenylalanine zwitterion + L-serine => ADP(3-) + hydron + phosphate + Ser Phe in the cytosol. L amino acid ser phe, encoded by BG10629.
- ATP(4-) + L-serine + L-tyrosine => ADP(3-) + hydron + phosphate + Ser Tyr in the cytosol. L amino acid ligase Ser Tyr, encoded by BG10629.
- ATP(4-) + L-serine + L-tryptophan zwitterion => ADP(3-) + hydron + phosphate + Ser Trp in the cytosol. L amino acid ligase ser trp, encoded by BG10629.
- ATP(4-) + L-glutamine + L-serine => ADP(3-) + hydron + phosphate + Ser Gln in the cytosol. L amino acid ligase ser gln, encoded by BG10629.
- ATP(4-) + L-histidine zwitterion + L-serine => ADP(3-) + hydron + phosphate + Ser His in the cytosol. L amino acid ligase ser his, encoded by BG10629.
- L-alanine + ATP(4-) + L-serine => ADP(3-) + hydron + phosphate + Ser Ala in the cytosol. L amino acid ligase Ser Ala, encoded by BG10629.
- L-alanine + ATP(4-) + L-serine => ADP(3-) + Ala Ser + hydron + phosphate in the cytosol. L amino acid ligase Ala Ser, encoded by BG10629.
- ATP(4-) + 2 L-serine => ADP(3-) + hydron + phosphate + Ser Ser in the cytosol. L amino acid ligase Ser Ser, encoded by BG10629.
- L-serine => ammonium + pyruvate in the cytosol. L-serine deaminase (EC 4.3.1.17), encoded by BG13397 and BG13398.
- (S)-1-pyrroline-5-carboxylate + 2 H2O + NAD(1-) => L-glutamate(1-) + hydron + NADH(2-) in the cytosol. 1-pyrroline-5-carboxylate dehydrogenase (EC 1.5.1.12), encoded by BG10622.
- (S)-3-hydroxyisobutyrate + NAD(1-) => hydron + 2R 2 Methyl 3 oxopropanoate + NADH(2-) in the cytosol. 3 hydroxyisobutyrate dehydrogenase (EC 1.1.1.31), encoded by BG12914.
- H2O + L-histidinol(1+) + 2 NAD(1-) => 3 hydron + L-histidine zwitterion + 2 NADH(2-) in the cytosol. histidinol dehydrogenase (EC 1.1.1.23), encoded by BG12599.
- L-histidine zwitterion <=> ammonium + urocanate in the cytosol. histidase_r (EC 4.3.1.3), encoded by BG10667.
- H2O + urocanate => 3-(4-oxo-4,5-dihydro-1H-imidazol-5-yl)propanoate(1-) in the cytosol. urocanase (EC 4.2.1.49), encoded by BG10668.
- 3-(4-oxo-4,5-dihydro-1H-imidazol-5-yl)propanoate(1-) + H2O => N-formimidoyl-L-glutamate(1-) in the cytosol. imidazolonepropionase (EC 3.5.2.7), encoded by BG11100.
- N-formimidoyl-L-glutamate(1-) + H2O => formimidic acid + L-glutamate(1-) in the cytosol. formimidoylglutamase (EC 3.5.3.8), encoded by BG11099.
- L-alanine + ATP(4-) + L-histidine zwitterion => ADP(3-) + Ala His + hydron + phosphate in the cytosol. L amino acid ligase ala his, encoded by BG10629.
- (3R,5S)-1-pyrroline-3-hydroxy-5-carboxylate + 2 H2O + NAD(1-) => 4 Hydroxy L glutamate + hydron + NADH(2-) in the cytosol. 3 hydroxy 1 pyrroline 5 carboxylate dehydrogenase (EC 1.5.1.12), encoded by BG10622.
- (2R,3S)-3-isopropylmalate(2-) + NAD(1-) => (2S)-2-isopropyl-3-oxosuccinate(2-) + hydron + NADH(2-) in the cytosol. 3-isopropylmalate dehydrogenase (EC 1.1.1.85), encoded by BG10675.
- NAD(1-) + prephenate(2-) => 3-(4-hydroxyphenyl)pyruvate + CO2 + NADH(2-) in the cytosol. prephenate dehydrogenase (EC 1.3.1.12), encoded by BG10293.
- NAD(1-) + L-threonine zwitterion => L-2-amino-3-oxobutanoic acid + hydron + NADH(2-) in the cytosol. L-threonine dehydrogenase (EC 1.1.1.103), encoded by BG12685.
- H2O + L-histidinol phosphate(1-) => L-histidinol(1+) + phosphate in the cytosol. histidinol-phosphatase (EC 3.1.3.15), encoded by BG13931.
- N-(5-phosphonato-beta-D-ribosyl)anthranilate <=> 1-(2-carboxylatophenylamino)-1-deoxy-D-ribulose 5-phosphate(3-) in the cytosol. phosphoribosylanthranilate isomerase (irreversible) (EC 5.3.1.24), encoded by BG10289.
- L-aspartate(1-) + ATP(4-) + L-glutamine + H2O => adenosine 5'-monophosphate(2-) + L-asparagine + L-glutamate(1-) + hydron + diphosphate(3-) in the cytosol. asparagine synthase (glutamine-hydrolysing) (EC 6.3.5.4), encoded by BG11831 or BG12240 or BG11116.
- L-asparagine + H2O => L-aspartate(1-) + ammonium in the cytosol. L-asparaginase (EC 3.5.1.1), encoded by BG10300.
- L-aspartate(1-) => fumarate(2-) + ammonium in the cytosol. L-aspartase (EC 4.3.1.1), encoded by BG10301.
- L-alanine + L-asparagine + ATP(4-) => ADP(3-) + Ala Asn + hydron + phosphate in the cytosol. L amino acid ligase ala asn, encoded by BG10629.
- 2 ATP(4-) + L-glutamine + H2O + hydrogencarbonate => 2 ADP(3-) + carbamoyl phosphate(2-) + L-glutamate(1-) + 2 hydron + phosphate in the cytosol. carbamoyl-phosphate synthase (glutamine-hydrolysing) (EC 6.3.5.5), encoded by (BG10195 and BG10196) or (BG10715 and BG10716).
- beta-D-fructofuranose 6-phosphate(2-) + L-glutamine => alpha-D-glucosamine 6-phosphate(1-) + L-glutamate(1-) in the cytosol. glutamine-fructose-6-phosphate transaminase (EC 2.6.1.16), encoded by BG10948.
- L-glutamine + H2O => L-glutamate(1-) + ammonium in the cytosol. glutaminase (EC 3.5.1.2), encoded by BG12753 or BG13350.
- L-alanine + ATP(4-) + L-glutamine => ADP(3-) + Ala-Gln zwitterion + hydron + phosphate in the cytosol. L amino acid ligase ala gln (EC 6.3.2.28), encoded by BG10629.
- ATP(4-) + L-glutamine + L-threonine zwitterion => ADP(3-) + hydron + phosphate + Thr Gln in the cytosol. L amino acid ligase thr gln, encoded by BG10629.
- ATP(4-) + shikimate => ADP(3-) + hydron + 3-phosphonatoshikimate(3-) in the cytosol. shikimate kinase (EC 2.7.1.71), encoded by BG10457.
- phosphonatoenolpyruvate + 3-phosphonatoshikimate(3-) <=> 5-O-(1-carboxylatovinyl)-3-phosphonatoshikimate + phosphate in the cytosol. 3-phosphoshikimate 1-carboxyvinyltransferase (EC 2.5.1.19), encoded by BG10294.
- 5-O-(1-carboxylatovinyl)-3-phosphonatoshikimate => chorismate(2-) + phosphate in the cytosol. chorismate synthase (EC 4.2.3.5), encoded by BG10284.
- chorismate(2-) => prephenate(2-) in the cytosol. chorismate mutase (EC 5.4.99.5), encoded by BG10286 or BG10913 or BG10375.
- 1 2 dihydroxy 3 keto 5 methylthiopentene + dioxygen => 3 Methylthiopropionate + carbon monoxide + formate in the cytosol. 1 2 dihydroxy 3 keto 5 methylthiopentene dioxygenase 3 methylthiopropionate, encoded by BG13285.
- S-adenosylmethioninaminium + spermidine(3+) => 5'-S-methyl-5'-thioadenosine + hydron + spermine(4+) in the cytosol. spermine synthase (EC 2.5.1.22), encoded by BG12460.
- (2R,3R)-2,3-dihydroxy-3-methylpentanoate => (R)-3-methyl-2-oxovalerate + H2O in the cytosol. dihydroxy acid dehydratase 2 3 dihydroxy 3 methylpentanoate (EC 4.2.1.9), encoded by BG11532.
- 3'-phosphonato-5'-adenylyl sulfate(4-) + Reduced thioredoxin => 2 hydron + adenosine 3',5'-bismonophosphate(4-) + sulfite + Oxidized thioredoxin in the cytosol. phosphoadenylyl sulfate reductase thioredoxin, encoded by BG11930.
- L-alanine <=> D-alanine in the cytosol. alanine racemase (EC 5.1.1.1), encoded by BG10950.
- D-alanine + H2O + dioxygen => hydrogen peroxide + ammonium + pyruvate in the cytosol. D amino acid oxidase (EC 1.4.3.3), encoded by BG13147.
- 5'-adenylyl sulfate(2-) + Reduced thioredoxin => adenosine 5'-monophosphate(2-) + 2 hydron + sulfite + Oxidized thioredoxin in the cytosol. adenosine 5 phosphosulfate reductase, encoded by BG11930.
- D-alanyl-D-alanine zwitterion + H2O => 2 D-alanine in the extracellular space. D alanyl aminopeptidase (EC 3.4.13.22), encoded by BG10842.
- D-erythrose 4-phosphate(2-) + H2O + phosphonatoenolpyruvate => 7-phospho-2-dehydro-3-deoxy-D-arabino-heptonate + phosphate in the cytosol. 3-deoxy-D-arabino-heptulosonate 7-phosphate synthetase (EC 4.1.2.15), encoded by BG10375.
- 7-phospho-2-dehydro-3-deoxy-D-arabino-heptonate => 3-dehydroquinate + phosphate in the cytosol. 3-dehydroquinate synthase (EC 4.2.3.4), encoded by BG10285.
- 3-dehydroquinate <=> 3-dehydroshikimate + H2O in the cytosol. 3-dehydroquinate dehydratase, irreversible (EC 4.2.1.10), encoded by BG10538.
- (R)-2,3-dihydroxy-3-methylbutanoate => 3-methyl-2-oxobutanoate + H2O in the cytosol. dihydroxy-acid dehydratase (2,3-dihydroxy-3-methylbutanoate) (EC 4.2.1.9), encoded by BG11532.
- N Formyl L methionine + H2O => formate + L-methionine in the cytosol. formylmethionine deformylase (EC 3.5.1.31), encoded by BG11933.
- glutathionate(1-) + H2O => L-cysteinylglycine zwitterion + L-glutamate(1-) in the extracellular space. gamma glutamyltransferase (EC 2.3.2.2), encoded by BG11838.
- H2O + S 3 Hydroxyisobutyryl CoA => (S)-3-hydroxyisobutyrate + coenzyme A(4-) + 2 hydron in the cytosol. 3 hydroxyisobutyryl CoA hydrolase (EC 3.1.2.4), no gene assigned.
- ATP(4-) + L-homoserine => ADP(3-) + hydron + O-phosphonato-L-homoserine(2-) in the cytosol. homoserine kinase (EC 2.7.1.39), encoded by BG10462.
- H2O + O-phosphonato-L-homoserine(2-) => phosphate + L-threonine zwitterion in the cytosol. threonine synthase (EC 4.2.3.1), encoded by BG10461.
- ATP(4-) + 2 L-threonine zwitterion => ADP(3-) + hydron + phosphate + Thr Thr in the cytosol. L amino acid ligase Thr Thr, encoded by BG10629.
- ATP(4-) + L-leucine zwitterion + L-threonine zwitterion => ADP(3-) + hydron + phosphate + Thr Leu in the cytosol. L amino acid ligase Thr Leu, encoded by BG10629.
- ATP(4-) + L-phenylalanine zwitterion + L-threonine zwitterion => ADP(3-) + hydron + phosphate + Thr Phe in the cytosol. L amino acid ligase Thr Phe, encoded by BG10629.
- L-threonine zwitterion => 2-oxobutanoate + ammonium in the cytosol. L-threonine deaminase (EC 4.3.1.19), encoded by BG10673.
- (2R,3S)-3-isopropylmalate(2-) <=> 2-isopropylmaleate(2-) + H2O in the cytosol. 3-isopropylmalate dehydratase (EC 4.2.1.33), encoded by BG11949 and BG11950.
- L-alanine + ATP(4-) + L-valine zwitterion => ADP(3-) + Ala Val + hydron + phosphate in the cytosol. L amino acid ligase Ala Val, encoded by BG10629.
- L-alanine + ATP(4-) + L-leucine zwitterion => ADP(3-) + Ala-Leu zwitterion + hydron + phosphate in the cytosol. L amino acid ligase Ala Leu, encoded by BG10629.
- L-alanine + ATP(4-) + L-isoleucine zwitterion => ADP(3-) + Ala Ile + hydron + phosphate in the cytosol. L amino acid ligase Ala Ile, encoded by BG10629.
- L-alanine + ATP(4-) + L-phenylalanine zwitterion => ADP(3-) + Ala Phe + hydron + phosphate in the cytosol. L amino acid ligase Ala phe, encoded by BG10629.
- L-alanine + ATP(4-) + L-tyrosine => ADP(3-) + Ala-Tyr + hydron + phosphate in the cytosol. L amino acid Ala Tyr, encoded by BG10629.
- 2 L-alanine + ATP(4-) => ADP(3-) + Ala-Ala zwitterion + hydron + phosphate in the cytosol. L amino acid ligase Ala Ala, encoded by BG10629.
- H2O + O-phosphonatooxy-D-serine(2-) => phosphate + D-serine in the cytosol. phosphoserine phosphatase D serine (EC 3.1.3.3), encoded by BG10736.
- D-serine => ammonium + pyruvate in the cytosol. D-serine deaminase (EC 4.3.1.18), encoded by BG11747.
- H2O + S-(5-deoxy-D-ribos-5-yl)-L-homocysteine => L-homocysteine zwitterion + D-ribofuranose in the cytosol. 5 deoxyribos 5 ylhomocysteinase (EC 4.4.1.21), no gene assigned.
- L-cysteate(1-) => CO2 + 2-aminoethanesulfonate in the cytosol. sulfinoalanine decarboxylase (EC 4.1.1.29), no gene assigned.
- H2O + dioxygen + sarcosine => formaldehyde + glycine + hydrogen peroxide in the cytosol. sarcosine oxidase (EC 1.5.3.1), encoded by BG13147.
- H2O + N-(3-carboxylatopropionyl)-LL-2,6-diaminopimelate(2-) => (2S,6S)-2,6-diaminopimelic acid dizwitterion + succinate(2-) in the cytosol. succinyl-diaminopimelate desuccinylase (EC 3.5.1.18), encoded by BG12569.

Genes: BG12043, BG10193, BG10192, BG10471, BG10670, BG10671, BG13371, BG10194, BG13832, BG13302, BG13379, BG12461, BG10191, BG10136, BG10468, BG10950, BG12362, BG10288, BG10138, BG10287, BG13301, BG11930, BG10205, BG10212, BG10932, BG12571, BG12570, BG10783, BG10300, BG11831, BG12240, BG11116, BG10784, BG10350, BG12033, BG10301, BG11513, BG12601, BG10195, BG10196, BG10715, BG10716, BG10286, BG10913, BG10375, BG10284, BG12291, BG13163, BG12290, BG12627, BG10842, BG13147, BG10510, BG14048, BG11532, BG11207, BG10785, BG10538, BG10285, BG13285, BG13282, BG11099, BG11933, BG10964, BG10948, BG11838, BG10944, BG10425, BG10963, BG12658, BG11435, BG10621, BG12753, BG13350, BG12306, BG11964, BG10811, BG12594, BG10340, BG12610, BG12914, BG10667, BG12599, BG13931, BG13283, BG10622, BG10460, BG10462, BG11534, BG12602, BG10292, BG12600, BG12598, BG11038, BG11723, BG12749, BG10546, BG10675, BG11949, BG11950, BG11948, BG11100, BG10672, BG10629, BG13542, BG10091, BG13284, BG11840, BG12616, BG11628, BG11627, BG11117, BG13800, BG13278, BG13279, BG11096, BG11097, BG10197, BG10722, BG10841, BG11049, BG11744, BG10509, BG10293, BG10914, BG10289, BG12603, BG12597, BG12011, BG10294, BG12673, BG10736, BG12569, BG10155, BG11747, BG13397, BG13398, BG11522, BG10457, BG13162, BG10906, BG12460, BG12044, BG12685, BG10673, BG10461, BG10290, BG10291, BG13281, BG10668, BG11981, BG11982, BG11983